Beta-alanine metabolism in Escherichia coli NC101
Subsystem of AGORA2 Escherichia coli NC101, a genome-scale metabolic model of Escherichia coli NC101, version 2.01. It holds 8 reactions and 19 genes.

- 4-Aminobutanal + Water + Nicotinamide adenine dinucleotide -> 4-Aminobutanoate + 2 proton + Nicotinamide adenine dinucleotide - reduced in the cytosol. Aminobutyraldehyde Dehydrogenase (EC 1.2.1.-, 1.2.1.19, 1.2.1.3), encoded by (WP_000183974.1 or WP_000115981.1 or WP_001075697.1 or WP_001065568.1 or WP_000153502.1) or ECNC101_RS15585 or (WP_000799949.1 or WP_001289178.1 or ECNC101_RS02805) or ECNC101_RS15470. Rhea 19108; KEGG R02549; MetaNetX MNXR95191.
- 4-Aminobutanal + Water + Nicotinamide adenine dinucleotide phosphate <-> 4-Aminobutanoate + 2 proton + Nicotinamide adenine dinucleotide phosphate - reduced in the cytosol. 4-Aminobutyraldehyde:nad[c]+ oxidoreductase (EC 1.2.1.3), encoded by WP_001075697.1 or WP_001065568.1 or WP_000153502.1 or WP_000183974.1 or WP_000115981.1. MetaNetX MNXR14923.
- L-aspartate + proton -> beta-alanine + Carbon dioxide in the cytosol. Aspartate 1-Decarboxylase (EC 4.1.1.11, 4.1.1.15), encoded by 753642.3.3491.peg. Rhea 19500; KEGG R00489; MetaNetX MNXR96077.
- Anserine + Water <-> 3-Methylhistidine + beta-alanine in the cytosol. beta-Alanyl-N(pai)-methyl-L-histidine hydrolase, encoded by WP_000444545.1.
- beta-Alanopine + Water + Nicotinamide adenine dinucleotide <-> beta-alanine + proton + Nicotinamide adenine dinucleotide - reduced + Pyruvate in the cytosol. N-(D-1-carboxyethyl)-beta-alanine:NAD+ oxidoreductase(beta-alanine-forming), encoded by WP_000624375.1 or ECNC101_RS07000.
- Water + N-Acetyl-beta-alanine <-> Acetate + beta-alanine in the cytosol. N-Acetyl-beta-alanine amidohydrolase, encoded by WP_001350451.1 or WP_000271158.1 or ECNC101_RS18855.
- beta-Alanyl-CoA <-> proton + Ammonium + acryloyl-CoA(4-) in the cytosol. beta-Alanyl-CoA cmmonia-lyase, encoded by WP_001230079.1 or ECNC101_RS14715.
- beta-Aminopropion aldehyde + Water + Nicotinamide adenine dinucleotide -> beta-alanine + 2 proton + Nicotinamide adenine dinucleotide - reduced in the cytosol. Beta-Aminopropion Aldehyde:NAD+ Oxidoreductase, encoded by (WP_000153502.1 or WP_001075697.1 or WP_001065568.1 or WP_000115981.1 or WP_000183974.1) or ECNC101_RS15470. MetaNetX MNXR95891.

Genes: WP_000183974.1, WP_000115981.1, WP_001075697.1, WP_001065568.1, WP_000153502.1, ECNC101_RS15585, WP_000799949.1, WP_001289178.1, ECNC101_RS02805, ECNC101_RS15470, 753642.3.3491.peg, WP_001230079.1, ECNC101_RS14715, WP_000444545.1, WP_000624375.1, ECNC101_RS07000, WP_001350451.1, WP_000271158.1, ECNC101_RS18855